Phycisphaera-mikurensis (paromita98/RECONSTRUCTION-OF-GENOME-SCALE-METABOLIC-MODEL): fluoroacetate and fluorothreonine biosynthesis
Organism: Phycisphaera mikurensis
11 reactions.

1. Adenosine:phosphate alpha-D-ribosyltransferase, EC 2.4.2.1
   Phosphate + Adenosine <-> Adenine + Ribose 1-phosphate  (cytosol)

2. Deoxyadenosine:orthophosphate ribosyltransferase, EC 2.4.2.1
   Phosphate + Deoxyadenosine <-> Adenine + deoxyribose-1-phosphate  (cytosol)

3. Deoxyguanosine:orthophosphate ribosyltransferase, EC 2.4.2.1
   Phosphate + Deoxyguanosine <-> Guanine + deoxyribose-1-phosphate  (cytosol)

4. guanosine:phosphate alpha-D-ribosyltransferase, EC 2.4.2.1
   Phosphate + Guanosine <-> Ribose 1-phosphate + Guanine  (cytosol)

5. inosine:phosphate alpha-D-ribosyltransferase, EC 2.4.2.1
   Phosphate + Inosine <-> Ribose 1-phosphate + HYXN  (cytosol)

6. Deoxyinosine:orthophosphate ribosyltransferase, EC 2.4.2.1
   Phosphate + Deoxyinosine <-> HYXN + deoxyribose-1-phosphate  (cytosol)

7. deoxyuridine:orthophosphate 2-deoxy-D-ribosyltransferase, EC 2.4.2.1
   Phosphate + Deoxyuridine <-> Uracil + deoxyribose-1-phosphate  (cytosol)

8. purine-nucleoside:phosphate ribosyltransferase, EC 2.4.2.1
   Phosphate + Nebularine <-> Ribose 1-phosphate + Purine  (cytosol)

9. N-Ribosylnicotinamide:orthophosphate ribosyltransferase, EC 2.4.2.1
   Phosphate + N-Ribosylnicotinamide -> H+ + Ribose 1-phosphate + Nicotinamide  (cytosol)

10. Nicotinate D-ribonucleoside:orthophosphate ribosyltransferase, EC 2.4.2.1
   Phosphate + Nicotinate D-ribonucleoside -> H+ + Ribose 1-phosphate + Niacin  (cytosol)

11. Xanthosine:orthophosphate ribosyltransferase, EC 2.4.2.1
   Phosphate + Xanthosine -> Ribose 1-phosphate + XAN  (cytosol)